One subsystem of Path2Models BMID000000140906, a genome-scale metabolic model of Corynebacterium diphtheriae (strain CDCE 8392): 3 reactions and 6 genes.
The model assigns no subsystems; reactions are grouped by the KEGG pathway of their KEGG reaction, so a group may be only a fragment of its pathway. Arrows are two-way because the pipeline did not curate directions.

reaction | equation | compartment | EC | gene rule | PMID
5,10-Methylenetetrahydrofolate:glycine hydroxymethyltransferase | (6R)-5,10-methylenetetrahydrofolate + H2O + glycine <-> L-serine + (6S)-5,6,7,8-tetrahydrofolate | intracellular | 2.1.2.1 | CDCE8392_0839 or MetaCyc_GHJP_860_MONOMER | -
L-Asparagine amidohydrolase | NH4(+) + L-aspartate(1-) <-> L-asparagine zwitterion + H2O | intracellular | 3.5.1.1, 3.5.1.38, 3.5.5.4 | CDCE8392_1495 or CDCE8392_1536 or MetaCyc_GHJP_1531_MONOMER | -
L-aspartate:ammonia ligase (AMP-forming) | H(+) + diphosphate(3-) + AMP + L-asparagine zwitterion <-> NH4(+) + ATP + L-aspartate(1-) | intracellular | 6.3.1.1, 6.3.5.4 | CDCE8392_1495 or CDCE8392_1536 or MetaCyc_GHJP_1572_MONOMER | -

Subsystem: Cyanoamino acid metabolism